Glycine, serine, alanine, and threonine metabolism in Rothia mucilaginosa DY-18
Subsystem of AGORA 1.03 Rothia mucilaginosa DY-18, a genome-scale metabolic model of Rothia mucilaginosa DY-18. It holds 12 reactions and 13 genes.

- L-aspartate(1-) + ATP → 4-Phospho-L-aspartate + ADP in the cytosol. aspartate kinase, irreversible, encoded by 680646.3.peg.1534.
- L-Aspartate 4-semialdehyde + NADP+ + phosphate ⇌ 4-Phospho-L-aspartate + H+ + NADPH in the cytosol. aspartate-semialdehyde dehydrogenase (EC 1.2.1.11), encoded by 680646.3.peg.351.
- Choline + NAD+ → betaine aldehyde + H+ + NADH in the cytosol. choline dehydrogenase (EC 1.1.1, 1.1.1.1), encoded by g.2950.peg.1490.
- L-serine + 5,6,7,8-Tetrahydrofolate ⇌ Glycine + H2O + 5,10-Methylenetetrahydrofolate in the cytosol. Glycine Hydroxymethyltransferase, Reversible (EC 2.1.2.1), encoded by 680646.3.peg.1430.
- Glycine + H+ + Lipoylprotein → S-Aminomethyldihydrolipoylprotein + CO2 in the cytosol. glycine-cleavage complex (EC 1.4.4.2), encoded by g.2950.peg.1363.
- S-Aminomethyldihydrolipoylprotein + 5,6,7,8-Tetrahydrofolate → Dihydrolipolprotein + 5,10-Methylenetetrahydrofolate + Ammonium in the cytosol. glycine cleavage complex (EC 2.1.2.10), encoded by (g.2950.peg.126 and g.2950.peg.1058) or g.2950.peg.838.
- Dihydrolipolprotein + NAD+ → H+ + Lipoylprotein + NADH in the cytosol. glycine-cleavage complex (EC 1.8.1.4), encoded by g.2950.peg.802 or (g.2950.peg.126 and g.2950.peg.1363) or (g.2950.peg.126 and unknown genes.
- L-homoserine + NAD+ ⇌ L-Aspartate 4-semialdehyde + H+ + NADH in the cytosol. homoserine dehydrogenase (NADH), encoded by 680646.3.peg.1138.
- L-homoserine + NADP+ ⇌ L-Aspartate 4-semialdehyde + H+ + NADPH in the cytosol. homoserine dehydrogenase (NADPH) (EC 1.1.1.3), encoded by 680646.3.peg.1138.
- ATP + L-homoserine → ADP + H+ + O-phosphonato-L-homoserine(2-) in the cytosol. homoserine kinase (EC 2.7.1.39), encoded by 680646.3.peg.1136.
- H2O + O-phosphonato-L-homoserine(2-) → phosphate + L-threonine in the cytosol. Threonine Synthase (EC 4.2.3.1), encoded by 680646.3.peg.1137.
- L-threonine → 2-Oxobutanoate + Ammonium in the cytosol. L-Threonine Deaminase (EC 4.3.1.19), encoded by 680646.3.peg.1406.